Path2Models BMID000000142830: Carbon fixation in photosynthetic organisms
Organism: Rickettsia prowazekii str. Breinl
8 reactions and 5 genes.
The model assigns no subsystems; reactions are grouped by the KEGG pathway of their KEGG reaction, so a group may be only a fragment of its pathway. Arrows are two-way because the pipeline did not curate directions.

1. L-Aspartate:2-oxoglutarate aminotransferase (MNXR32641_i), EC 2.6.1.1
   oxaloacetate + L-glutamate ⇌ 2-oxoglutarate + L-aspartate(1-)  (intracellular)
   Genes: H375_5400

2. L-Alanine:2-oxoglutarate aminotransferase (MNXR32635_i), EC 2.6.1.2
   pyruvate + L-glutamate ⇌ 2-oxoglutarate + L-alanine zwitterion  (intracellular)
   Genes: H375_5400

3. D-ribose-5-phosphate aldose-ketose-isomerase (MNXR55894_i), EC 5.3.1.20, 5.3.1.6
   D-ribulose 5-phosphate(2-) ⇌ D-ribose 5-phosphate  (intracellular)
   Genes: H375_3150

4. (S)-malate:NADP+ oxidoreductase (MNXR3468_i), EC 1.1.1.299, 1.1.1.82
   H(+) + oxaloacetate + NADPH ⇌ NADP(+) + (S)-malate  (intracellular)
   Genes: H375_2330

5. (S)-malate:NAD+ oxidoreductase (MNXR3464_i), EC 1.1.1.299, 1.1.1.37, 1.1.1.38
   H(+) + NADH(2-) + oxaloacetate ⇌ NAD(+) + (S)-malate  (intracellular)
   Genes: H375_2330

6. (S)-Malate:NADP+ oxidoreductase(oxaloacetate-decarboxylating) (MNXR3471_i), EC 1.1.1.38, 1.1.1.39, 1.1.1.40, 4.1.1.3
   CO(2) + pyruvate + NADPH ⇌ NADP(+) + (S)-malate  (intracellular)
   Genes: H375_2370

7. (S)-malate:NAD+ oxidoreductase (decarboxylating) (MNXR3470_i), EC 1.1.1.38, 1.1.1.39, 1.1.1.40, 4.1.1.3
   NAD(+) + (S)-malate ⇌ NADH(2-) + CO(2) + pyruvate  (intracellular)
   Genes: H375_2370

8. ATP:pyruvate,phosphate phosphotransferase (MNXR4389_i), EC 2.7.9.1
   pyruvate + ATP + phosphate ⇌ H(+) + diphosphate(3-) + AMP + phosphoenolpyruvate  (intracellular)
   Genes: H375_1190

Genes: H375_2330, H375_5400, H375_1190, H375_2370, H375_3150